209053.3 (emmamglass/ProbioticsAndWomensHealth): Glycerophospholipid metabolism
Organism: Capnocytophaga sp. ChDC OS43
21 reactions and 14 genes.
The model file names no subsystems; reactions are grouped by the subsystem or pathway that their identifiers have in BiGG, VMH, KEGG or MetaCyc, so a group may be only a fragment of its pathway.
Identifiers like capn:CBG49_11045 are KEGG genes, often of other species, which seem to stand in for this genome's matching genes.

reaction | equation | compartment | EC | gene rule | PMID
Phsophatidyl-L-serine carboxy-lyase | ps_BS + H+ <-> Phosphatidylethanolamine + CO2 | cytosol | 4.1.1.65 | capn:CBG49_11045 | -
Phosphatidylethanolamine phosphatidohydrolase | H2O + Phosphatidylethanolamine <-> H+ + Aminoethanol + 1,2-diacyl-sn-glycerol 3-phosphate | cytosol | 3.1.4.4 | fsi:Flexsi_0525 | -
Phosphatidylcholine phosphatidohydrolase | Lecithin + H2O <-> H+ + Choline + 1,2-diacyl-sn-glycerol 3-phosphate | cytosol | 3.1.4.4 | fsi:Flexsi_0525 | -
CTP:phosphatidate cytidyltransferase | CTP + 1,2-diacyl-sn-glycerol 3-phosphate <-> PPi + CDP-diacylglycerol | cytosol | 2.7.7.41 | capn:CBG49_14160 or capn:CBG49_11945 | -
CDPdiacylglycerol:sn-glycerol-3-phosphate 3-phosphatidyltransferase | Glycerol-3-phosphate + CDP-diacylglycerol <-> Phosphatidylglycerophosphate + CMP + H+ | cytosol | 2.7.8.5 | capn:CBG49_02390 or capn:CBG49_14155 | -
Phosphatidylethanolamine 2-acylhydrolase | H2O + Phosphatidylethanolamine <-> L-2-Lysophosphatidylethanolamine + Carboxylic acid + H+ | cytosol | 3.1.1.4 | cspu:CGC55_01970 | -
L-2-Lysophosphatidylethanolamine aldehydohydrolase | L-1-Lysophosphatidylethanolamine + H2O <-> Carboxylic acid + H+ + Glycerophosphoethanolamine | cytosol | 3.1.1.5 | gai:IMCC3135_25225 | -
1-Acyl-sn-glycero-3-phosphoethanolamine aldehydohydrolase | L-2-Lysophosphatidylethanolamine + H2O <-> Carboxylic acid + H+ + Glycerophosphoethanolamine | cytosol | 3.1.1.5 | gai:IMCC3135_25225 | -
2-Lysophosphatidylcholine Acylhydrolase | 2-Lysolecithin + H2O <-> Carboxylic acid + H+ + Glycerophosphocholine | cytosol | 3.1.1.5 | gai:IMCC3135_25225 | -
Phosphatidylserine 1-acylhydrolase | H2O + ps_BS <-> 2-Acyl-sn-glycero-3-phosphoserine + Carboxylic acid + H+ | cytosol | 3.1.1.32 | cspu:CGC55_01970 | -
Phosphatidylethanolamine 1-acylhydrolase | H2O + Phosphatidylethanolamine <-> Carboxylic acid + H+ + L-1-Lysophosphatidylethanolamine | cytosol | 3.1.1.32 | cspu:CGC55_01970 | -
Sn-Glycero-3-Phosphocholine Glycerophosphohydrolase | Glycerophosphocholine + H2O -> Choline + H+ + Glycerol-3-phosphate | cytosol | 3.1.4.2, 3.1.4.46 | capn:CBG49_04300 or euz:DVS28_a5011 or capn:CBG49_02170 | -
1.1.1.8-RXN | NAD + Glycerol-3-phosphate <-> NADH + H+ + Glycerone-phosphate | cytosol | 1.1.1.8, 1.1.1.94 | capn:CBG49_06200 | -
Glycerol-3-Phosphate Dehydrogenase (Nad(P)+)-(Nadp) | NADP + Glycerol-3-phosphate <-> NADPH + H+ + Glycerone-phosphate | cytosol | 1.1.1.94 | capn:CBG49_06200 | -
CTP:sn-glycerol-3-phosphate cytidylyltransferase | CTP + Glycerol-3-phosphate <-> PPi + CDPglycerol | cytosol | 2.7.7.39 | - | -
2-Acyl-sn-glycero-3-phosphocholine acylhydrolase | 3-Lysolecithin + H2O <-> H+ + Glycerophosphocholine + Fatty acid | cytosol | 3.1.1.5 | gai:IMCC3135_25225 | -
Phosphatidylcholine 2-acylhydrolase | H2O + Lecithin <-> H+ + 2-Lysolecithin + Fatty acid | cytosol | 3.1.1.4 | cspu:CGC55_01970 | -
Phosphatidylcholine 1-acylhydrolase | H2O + Lecithin <-> H+ + 3-Lysolecithin + Fatty acid | cytosol | 3.1.1.32 | cspu:CGC55_01970 | -
Glycerophosphodiester phosphodiesterase (Glycerophosphoethanolamine) | Glycerophosphoethanolamine + H2O -> Glycerol-3-phosphate + Aminoethanol + H+ | cytosol | 3.1.4.2, 3.1.4.46 | capn:CBG49_04300 or euz:DVS28_a5011 or capn:CBG49_02170 | -
cardiolipin synthase | 2 Phosphatidylglycerol <-> Cardiolipin + Glycerol | cytosol | 2.7.8.- | capn:CBG49_04035 | -
Geranylgeranyl Diphosphate:Sn-3-O-(Geranylgeranyl)Glycerol 1-Phosphate Geranylgeranyltransferase | Geranylgeranyl diphosphate + sn-3-O-(Geranylgeranyl)glycerol 1-phosphate -> 2,3-Bis-O-(geranylgeranyl)glycerol 1-phosphate + PPi + H+ | cytosol | 2.5.1.42 | capn:CBG49_13760 | -

Genes: capn:CBG49_04300, euz:DVS28_a5011, capn:CBG49_02170, capn:CBG49_11045, capn:CBG49_02390, capn:CBG49_14155, capn:CBG49_04035, capn:CBG49_13760, fsi:Flexsi_0525, capn:CBG49_14160, capn:CBG49_11945, capn:CBG49_06200, gai:IMCC3135_25225, cspu:CGC55_01970